Propanoate metabolism in Phocaeicola coprophilus
Subsystem of 387090.0 (lanl/friendlyNets), a genome-scale metabolic model of Phocaeicola coprophilus. It holds 7 reactions and 8 genes.
The model file names no subsystems; reactions are grouped by the subsystem or pathway that their identifiers have in BiGG, VMH, KEGG or MetaCyc, so a group may be only a fragment of its pathway.

- H+ + D-methylmalonyl-CoA => CO2 + Propionyl-CoA in the cytosol. (S)-methylmalonyl-CoA carboxy-lyase (propanoyl-CoA-forming) (EC 4.1.1.41, 4.1.1.94, 7.2.4.3), encoded by QRO23438.1 or QRO23441.1.
- 2-Oxobutyrate + CoA <=> Formate + Propionyl-CoA in the cytosol. propanoyl-CoA:formate C-propanoyltransferase (EC 2.3.1.-, 2.3.1.54), encoded by QRO26169.1.
- Phosphate + Propionyl-CoA <=> Propionyl phosphate + CoA in the cytosol. propanoyl-CoA:phosphate propanoyltransferase (EC 2.3.1.-, 2.3.1.222, 2.3.1.8), encoded by QRO24584.1.
- Propionyladenylate + CoA => AMP + H+ + Propionyl-CoA in the cytosol. Propionyladenylate:CoA propionyltransferase (EC 6.2.1.1, 6.2.1.17), encoded by QRO24013.1.
- 1,2-Propanediol + NAD <=> NADH + H+ + L-Lactaldehyde in the cytosol. Propane-1,2-diol:NAD+ oxidoreductase (EC 1.1.1.77), encoded by QRO23612.1.
- 2-Oxopropanal + NADPH + H+ <=> Acetol + NADP in the cytosol. aldose reductase (methylglyoxal) (EC 1.1.1.-), encoded by QRO23460.1.
- Propanal + NADH + H+ <=> Optal + NAD in the cytosol. Propane-1,3-diol:NAD+ 1-oxidoreductase (EC 1.1.1.1, 1.1.1.202), encoded by QRO24542.1.

Genes: QRO23438.1, QRO23441.1, QRO26169.1, QRO24584.1, QRO24013.1, QRO23612.1, QRO23460.1, QRO24542.1